One subsystem of The Consensus Genome-Scale Metabolic Model of Yeast (hongzhonglu/digital_cell_course), a genome-scale metabolic model of Saccharomyces cerevisiae S288C: 15 reactions and 20 genes.

1. deoxyribokinase, EC 2.7.1.15
   2-deoxy-D-ribose + ATP → 2-deoxy-D-ribose 5-phosphate + ADP + H+  (cytoplasm)
   Genes: RBK1

2. phosphoglucomutase, EC 5.4.2.2
   D-glucose 6-phosphate ⇌ D-glucose 1-phosphate  (cytoplasm)
   Genes: PGM2 or PGM1
   Evidence: PMID 18042468, 8119301

3. phosphopentomutase, EC 5.4.2.2, 5.4.2.7
   alpha-D-ribose 1-phosphate(2-) ⇌ ribose-5-phosphate  (cytoplasm)
   Genes: PGM1 or PGM2 or PRM15

4. phosphoribosylpyrophosphate synthetase, EC 2.7.6.1
   ATP + ribose-5-phosphate → AMP + H+ + PRPP  (cytoplasm)
   Genes: (PRS1 and PRS2) or (PRS1 and PRS3) or (PRS1 and PRS4) or (PRS2 and PRS5) or (PRS4 and PRS5)
   Evidence: PMID 10212224

5. ribose-5-phosphate isomerase, EC 5.3.1.6
   D-ribulose 5-phosphate ⇌ ribose-5-phosphate  (cytoplasm)
   Genes: RKI1
   Evidence: PMID 9763699

6. transketolase 1, EC 2.2.1.1
   D-xylulose 5-phosphate + ribose-5-phosphate ⇌ glyceraldehyde 3-phosphate + sedoheptulose 7-phosphate  (cytoplasm)
   Genes: TKL2 or TKL1
   Evidence: PMID 8268320

7. transaldolase, EC 2.2.1.2
   glyceraldehyde 3-phosphate + sedoheptulose 7-phosphate ⇌ D-erythrose 4-phosphate + D-fructose 6-phosphate  (cytoplasm)
   Genes: NQM1 or TAL1
   Evidence: PMID 8300619

8. transketolase 2, EC 2.2.1.1
   D-erythrose 4-phosphate + D-xylulose 5-phosphate ⇌ D-fructose 6-phosphate + glyceraldehyde 3-phosphate  (cytoplasm)
   Genes: TKL2 or TKL1

9. ribokinase, EC 2.7.1.15
   ATP + D-ribose → ADP + H+ + ribose-5-phosphate  (cytoplasm)
   Genes: RBK1
   Evidence: PMID 1964349
   Note: KEGG ID curated (PR #220)

10. D-Gluconate:NADP+ 5-oxidoreductase, EC 1.1.1.-, 1.1.1.69
   H+ + NADPH + 5-dehydro-D-gluconate → NADP(+) + D-gluconate  (cytoplasm)
   Note: added after the Biolog update (PR #149); rhea:23936;5-dehydro-D-gluconate_C Source

11. glucose 6-phosphate dehydrogenase, EC 1.1.1.49
   D-glucose 6-phosphate + NADP(+) → 6-O-phosphono-D-glucono-1,5-lactone + H+ + NADPH  (cytoplasm)
   Genes: ZWF1
   Evidence: PMID 2269430

12. 6-phosphogluconolactonase, EC 3.1.1.31
   6-O-phosphono-D-glucono-1,5-lactone + H2O → 6-phospho-D-gluconate + H+  (cytoplasm)
   Genes: SOL4 or SOL3
   Evidence: PMID 14454532

13. phosphogluconate dehydrogenase, EC 1.1.1.44
   6-phospho-D-gluconate + NADP(+) → carbon dioxide + D-ribulose 5-phosphate + NADPH  (cytoplasm)
   Genes: GND2 or GND1
   Evidence: PMID 24626

14. ribulose 5-phosphate 3-epimerase, EC 5.1.3.1
   D-ribulose 5-phosphate ⇌ D-xylulose 5-phosphate  (cytoplasm)
   Genes: RPE1
   Evidence: PMID 9032985

15. 6-phosphogluconate phosphatase, EC 3.1.3.-, 3.1.3.2, 3.1.3.29
   6-phospho-D-gluconate + H2O → phosphate + D-gluconate  (cytoplasm)
   Note: metabolites observed in metabolomics data (PR #156) | model.S(610,3928) curated (PR #222)

Subsystem: Pentose phosphate pathway